KBase model GCF_000023865.1: Lysine biosynthesis
Organism: Saccharomonospora viridis DSM 43017
8 reactions and 5 genes.
The model file names no subsystems; reactions are grouped by the subsystem or pathway that their identifiers have in BiGG, VMH, KEGG or MetaCyc, so a group may be only a fragment of its pathway.

1. rxn03012 (rxn03012_c0), EC 3.5.99.-
   L-2-Amino-6-oxopimelate => H2O + H+ + tetrahydrodipicolinate  (cytosol)
   KEGG R04336

2. Succinyl-CoA:2,3,4,5-tetrahydropyridine-2,6-dicarboxylate N-succinyltransferase (rxn03031_c0), EC 2.3.1.117
   CoA + N-Succinyl-L-2-amino-6-oxopimelate => H2O + Succinyl-CoA + tetrahydrodipicolinate  (cytosol)
   Genes: SVIR_RS03075
   KEGG R04365

3. N-Succinyl-LL-2,6-diaminoheptanedioate amidohydrolase (rxn01973_c0), EC 3.5.1.18
   H2O + N-Succinyl-L-2,6-diaminopimelate <=> Succinate + LL-2,6-Diaminopimelate  (cytosol)
   Genes: SVIR_RS03085
   KEGG R02734

4. LL-2,6-Diaminoheptanedioate 2-epimerase (rxn01974_c0), EC 5.1.1.7
   LL-2,6-Diaminopimelate <=> meso-2,6-Diaminopimelate  (cytosol)
   Genes: SVIR_RS13495
   KEGG R02735

5. UDP-N-acetylmuramoyl-L-alanyl-D-glutamate:(L)-meso-2,6-diaminoheptanedioate gamma-ligase (ADP-forming) (rxn02011_c0), EC 6.3.2.13
   ATP + meso-2,6-Diaminopimelate + UDP-N-acetylmuramoyl-L-alanyl-D-glutamate => ADP + Phosphate + H+ + UDP-N-acetylmuramoyl-L-alanyl-D-gamma-glutamyl-meso-2-6-diaminopimelate  (cytosol)
   Genes: SVIR_RS13405
   KEGG R02788

6. UDP-N-acetylmuramoyl-L-alanyl-D-glutamyl-meso-2,6-diaminoheptanedioate:D-alanyl-D-alanine ligase(ADP-forming) (rxn03164_c0), EC 6.3.2.10, 6.3.2.15
   ATP + Ala-Ala + UDP-N-acetylmuramoyl-L-alanyl-D-gamma-glutamyl-meso-2-6-diaminopimelate => ADP + Phosphate + H+ + UDP-N-acetylmuramoyl-L-alanyl-D-glutamyl-6-carboxy-L-lysyl-D-alanyl- D-alanine  (cytosol)
   KEGG R04617

7. meso-2,6-diaminoheptanedioate carboxy-lyase (L-lysine-forming) (rxn00313_c0), EC 4.1.1.20
   H+ + meso-2,6-Diaminopimelate => CO2 + L-Lysine  (cytosol)
   Genes: SVIR_RS14645
   KEGG R00451

8. 2,3,4,5-Tetrahydrodipicolinate:NADP+ oxidoreductase (rxn02929_c0), EC 1.3.1.26
   NADPH + H+ + Dihydrodipicolinate => NADP + tetrahydrodipicolinate  (cytosol)
   KEGG R04199

Genes: SVIR_RS13495, SVIR_RS13405, SVIR_RS14645, SVIR_RS03075, SVIR_RS03085